Retinol metabolism in Oceanithermus profundus (strain DSM 14977 / NBRC 100410 / VKM B-2274 / 506)
Subsystem of Path2Models BMID000000140417, a genome-scale metabolic model of Oceanithermus profundus (strain DSM 14977 / NBRC 100410 / VKM B-2274 / 506). It holds 1 reaction and 3 genes.
The model assigns no subsystems; reactions are grouped by the KEGG pathway of their KEGG reaction, so a group may be only a fragment of its pathway. Arrows are two-way because the pipeline did not curate directions.

1. retinyl-palmitate palmitohydrolase (MNXR6164_i), EC 3.1.1.-, 3.1.1.1, 3.1.1.13, 3.1.1.21, 3.1.1.3, 3.1.1.64
   H2O + all-trans-retinyl palmitate <-> H(+) + palmitate + all-trans-retinol  (intracellular)
   Genes: MetaCyc_GH5I_363_MONOMER or MetaCyc_GH5I_622_MONOMER or MetaCyc_GH5I_1936_MONOMER

Genes: MetaCyc_GH5I_363_MONOMER, MetaCyc_GH5I_622_MONOMER, MetaCyc_GH5I_1936_MONOMER